Biosynthesis of nucleotide sugars - Pseudonocardia sp. EC080625-04
KEGG pathway psee01250
Organism: Pseudonocardia sp. EC080625-04 (Prokaryotes > Bacteria > Actinomycetota > Pseudonocardia)
Genes are placed on KEGG's reference pathway by orthology. The organism may not use every step.
Class: Pathway map

[UDP-Glc biosynthesis, Glc => UDP-Glc (module M00549, complete in this genome)]
1) alpha-D-Glucose => alpha-D-Glucose 6-phosphate. ATP + alpha-D-Glucose <=> ADP + alpha-D-Glucose 6-phosphate (R01786, EC 2.7.1.2). Catalysed by glucokinase: FRP1_15730, FRP1_16875. Alternatively: Polyphosphate + alpha-D-Glucose <=> Polyphosphate + alpha-D-Glucose 6-phosphate (R02189, EC 2.7.1.63). Catalysed by polyphosphate glucokinase: FRP1_10645.
2) alpha-D-Glucose 6-phosphate => D-Glucose 1-phosphate. D-Glucose 1-phosphate <=> alpha-D-Glucose 6-phosphate (R00959, EC 5.4.2.2). Catalysed by phosphoglucomutase: FRP1_10650.
3) D-Glucose 1-phosphate => UDP-glucose. UTP + D-Glucose 1-phosphate <=> Diphosphate + UDP-glucose (R00289, EC 2.7.7.9). Catalysed by UTP--glucose-1-phosphate uridylyltransferase: FRP1_22885.

[GDP-Man biosynthesis, Fru-6P => GDP-Man (module M01000, complete in this genome)]
1) D-Fructose 6-phosphate <=> D-Mannose 6-phosphate. D-Mannose 6-phosphate <=> D-Fructose 6-phosphate (R00772, EC 5.3.1.8). Catalysed by mannose-6-phosphate isomerase: FRP1_02740.
2) D-Mannose 6-phosphate <=> D-Mannose 1-phosphate (R01818, EC 5.4.2.8). Catalysed by phosphomannomutase: FRP1_02435, manB (FRP1_02725).
3) D-Mannose 1-phosphate => GDP-mannose. GTP + D-Mannose 1-phosphate <=> Diphosphate + GDP-mannose (R00885, EC 2.7.7.13). Catalysed by mannose-1-phosphate guanylyltransferase: FRP1_02680.

[UDP-Gal biosynthesis, Gal => UDP-Gal (module M00554, complete in this genome)]
1) alpha-D-Galactose => alpha-D-Galactose 1-phosphate. ATP + alpha-D-Galactose <=> ADP + alpha-D-Galactose 1-phosphate (R01092, EC 2.7.1.6). Catalysed by galactokinase: FRP1_10510.
2) alpha-D-Galactose 1-phosphate => UDP-alpha-D-galactose. UDP-glucose + alpha-D-Galactose 1-phosphate <=> D-Glucose 1-phosphate + UDP-alpha-D-galactose (R00955, EC 2.7.7.12). Catalysed by UDPglucose--hexose-1-phosphate uridylyltransferase: FRP1_06925.

[UDP-Galf biosynthesis, UDP-Glc => UDP-Galf (module M01004, complete in this genome)]
1) UDP-glucose <=> UDP-alpha-D-galactose (R00291, EC 5.1.3.2). Catalysed by UDP-glucose 4-epimerase: FRP1_01020, FRP1_15880, FRP1_25790, FRP1_28495.
2) UDP-alpha-D-galactose <=> UDP-alpha-D-galactofuranose (R00505, EC 5.4.99.9). Catalysed by UDP-galactopyranose mutase: FRP1_25660.

[UDP-MurNAc biosynthesis, Fru-6P => UDP-MurNAc (module M00995, partly present)]
1) D-Fructose 6-phosphate => D-Glucosamine 6-phosphate. L-Glutamine + D-Fructose 6-phosphate <=> L-Glutamate + D-Glucosamine 6-phosphate (R00768, EC 2.6.1.16). Catalysed by glutamine---fructose-6-phosphate transaminase (isomerizing): FRP1_02035, FRP1_12370, FRP1_17135.
2) D-Glucosamine 6-phosphate => alpha-D-Glucosamine 1-phosphate. alpha-D-Glucosamine 1-phosphate <=> D-Glucosamine 6-phosphate (R02060, EC 5.4.2.10). Catalysed by phosphoglucosamine mutase: FRP1_02015.
3) alpha-D-Glucosamine 1-phosphate => N-Acetyl-alpha-D-glucosamine 1-phosphate. Reaction R05332. No gene is listed for this step.
4) N-Acetyl-alpha-D-glucosamine 1-phosphate => UDP-N-acetyl-alpha-D-glucosamine. Reaction R00416. No gene is listed for this step.
5) UDP-N-acetyl-alpha-D-glucosamine => UDP-N-acetyl-3-(1-carboxyvinyl)-D-glucosamine. Phosphoenolpyruvate + UDP-N-acetyl-alpha-D-glucosamine <=> UDP-N-acetyl-3-(1-carboxyvinyl)-D-glucosamine + Orthophosphate (R00660, EC 2.5.1.7). Catalysed by UDP-N-acetylglucosamine 1-carboxyvinyltransferase: FRP1_03345.
6) UDP-N-acetyl-3-(1-carboxyvinyl)-D-glucosamine => UDP-N-acetylmuramate. UDP-N-acetylmuramate + NAD+ <=> UDP-N-acetyl-3-(1-carboxyvinyl)-D-glucosamine + NADH + H+ (R03191, EC 1.3.1.98). Catalysed by UDP-N-acetylmuramate dehydrogenase: FRP1_23600. Alternatively: UDP-N-acetylmuramate + NADP+ <=> UDP-N-acetyl-3-(1-carboxyvinyl)-D-glucosamine + NADPH + H+ (R03192, EC 1.3.1.98). Catalysed by UDP-N-acetylmuramate dehydrogenase: FRP1_23600.

[dTDP-L-Rha biosynthesis, Glc-1P => dTDP-L-Rha (module M00793, partly present)]
1) D-Glucose 1-phosphate => dTDP-glucose. dTTP + D-Glucose 1-phosphate <=> Diphosphate + dTDP-glucose (R02328, EC 2.7.7.24). Catalysed by glucose-1-phosphate thymidylyltransferase: FRP1_04215, FRP1_04355.
2) dTDP-glucose => dTDP-4-oxo-6-deoxy-D-glucose. dTDP-glucose <=> dTDP-4-oxo-6-deoxy-D-glucose + H2O (R06513, EC 4.2.1.46). Catalysed by dTDP-glucose 4,6-dehydratase: FRP1_04220, FRP1_04365.
3) dTDP-4-oxo-6-deoxy-D-glucose <=> dTDP-4-dehydro-beta-L-rhamnose (R06514, EC 5.1.3.13). Catalysed by dTDP-4-dehydrorhamnose 3,5-epimerase: FRP1_04225, FRP1_04290.
4) dTDP-4-dehydro-beta-L-rhamnose => dTDP-L-rhamnose. Reaction R02777. No gene is listed for this step.

[Further reactions]
UDP-N-acetyl-alpha-D-glucosamine => UDP-2-acetamido-2,6-dideoxy-beta-L-arabino-hexos-4-ulose. UDP-N-acetyl-alpha-D-glucosamine <=> UDP-2-acetamido-2,6-dideoxy-beta-L-arabino-hexos-4-ulose + H2O (R09697, EC 4.2.1.115). Catalysed by UDP-N-acetylglucosamine 4,6-dehydratase: FRP1_25720.
D-Glucose 1-phosphate => CDP-glucose. CTP + D-Glucose 1-phosphate <=> Diphosphate + CDP-glucose (R00956, EC 2.7.7.33). Catalysed by glucose-1-phosphate cytidylyltransferase: FRP1_04170, FRP1_04175, FRP1_22700.
1,6-Anhydro-N-acetyl-beta-muramate => N-Acetylmuramic acid 6-phosphate. ATP + 1,6-Anhydro-N-acetyl-beta-muramate + H2O <=> ADP + N-Acetylmuramic acid 6-phosphate (R12755, EC 2.7.1.170). Catalysed by anhydro-N-acetylmuramic acid kinase: FRP1_12350.
UDP-glucose => UDP-glucuronate. UDP-glucose + H2O + 2 NAD+ <=> UDP-glucuronate + 2 NADH + 2 H+ (R00286, EC 1.1.1.22). Catalysed by UDPglucose 6-dehydrogenase: FRP1_04375.
UDP-N-acetyl-alpha-D-glucosamine <=> UDP-N-acetyl-D-mannosamine (R00420, EC 5.1.3.14). Catalysed by UDP-N-acetylglucosamine 2-epimerase (non-hydrolysing): FRP1_27000.
dTDP-6-deoxy-beta-L-talose <=> dTDP-L-rhamnose (R10279, EC 5.1.3.25). Catalysed by dTDP-L-rhamnose 4-epimerase: FRP1_24855.
alpha-D-Glucose 6-phosphate <=> D-Fructose 6-phosphate (R13199, EC 5.3.1.9). Catalysed by glucose-6-phosphate isomerase: FRP1_07420, FRP1_09450.
UDP-L-arabinose <=> UDP-L-arabinofuranose (R09009, EC 5.4.99.9). Catalysed by UDP-galactopyranose mutase: FRP1_25660.
D-Fructose => D-Fructose 6-phosphate. ATP + D-Fructose <=> ADP + D-Fructose 6-phosphate (R00760, EC 2.7.1.4). Catalysed by fructokinase: FRP1_19305.

[Modules complete in this genome]
UDP-Glc biosynthesis, Glc => UDP-Glc (M00549)
UDP-Gal biosynthesis, Gal => UDP-Gal (M00554)
UDP-Galf biosynthesis, UDP-Glc => UDP-Galf (M01004)
GDP-Man biosynthesis, Fru-6P => GDP-Man (M01000)
